Peptide metabolism in Escherichia coli O103H25 str NIPH 11060424
Subsystem of AGORA2 Escherichia coli O103H25 str NIPH 11060424, a genome-scale metabolic model of Escherichia coli O103H25 str NIPH 11060424, version 2.01. It holds 18 reactions and 10 genes.

1. Hydrolysis of L-alanyl-L-aspartate, EC 3.4.11.23
   L-alanyl-L-aspartate + H2O ⇌ L-alanine + L-aspartate  (cytosol)
   Genes: (M3E_RS0100790 or WP_001018194.1) or M3E_RS0123730 or M3E_RS0113465 or M3E_RS0104975 or M3E_RS0101225 or M3E_RS0104440 or (WP_000133580.1 or M3E_RS0114340) or (M3E_RS0104440 or M3E_RS0123955)

2. Hydrolysis of L-alanyl-L-glutamine, EC 3.4.11.23
   L-alanyl-L-glutamine + H2O ⇌ L-alanine + L-glutamine  (cytosol)
   Genes: (M3E_RS0100790 or WP_001018194.1) or M3E_RS0123730 or M3E_RS0113465 or M3E_RS0104975 or M3E_RS0101225 or M3E_RS0104440 or (WP_000133580.1 or M3E_RS0114340) or (M3E_RS0123955 or M3E_RS0104440)

3. Hydrolysis of L-alanyl-L-glutamate, EC 3.4.11.23
   L-alanyl-L-glutamate + H2O ⇌ L-alanine + L-glutamate  (cytosol)
   Genes: (WP_001018194.1 or M3E_RS0100790) or M3E_RS0123730 or M3E_RS0113465 or M3E_RS0104975 or M3E_RS0101225 or M3E_RS0104440 or (M3E_RS0114340 or WP_000133580.1) or (M3E_RS0123955 or M3E_RS0104440)

4. Hydrolysis of L-alanylglycine, EC 3.4.11.23
   L-alanylglycine + H2O ⇌ L-alanine + Glycine  (cytosol)
   Genes: (M3E_RS0100790 or WP_001018194.1) or M3E_RS0123730 or M3E_RS0113465 or M3E_RS0104975 or M3E_RS0101225 or M3E_RS0104440 or (M3E_RS0114340 or WP_000133580.1) or (M3E_RS0123955 or M3E_RS0104440)

5. Hydrolysis of L-alanyl-L-histidine, EC 3.4.11.23
   L-alanyl-L-histidine + H2O ⇌ L-alanine + L-histidine  (cytosol)
   Genes: (WP_001018194.1 or M3E_RS0100790) or M3E_RS0123730 or M3E_RS0113465 or M3E_RS0104975 or M3E_RS0101225 or M3E_RS0104440 or (WP_000133580.1 or M3E_RS0114340) or (M3E_RS0104440 or M3E_RS0123955)

6. Hydrolysis of L-alanyl-L-leucine, EC 3.4.11.23
   L-alanyl-L-leucine + H2O ⇌ L-alanine + L-leucine  (cytosol)
   Genes: (WP_001018194.1 or M3E_RS0100790) or M3E_RS0123730 or M3E_RS0113465 or M3E_RS0104975 or M3E_RS0101225 or M3E_RS0104440 or (M3E_RS0114340 or WP_000133580.1) or (M3E_RS0123955 or M3E_RS0104440)

7. Hydrolysis of L-alanyl-L-threonine, EC 3.4.11.23
   L-alanyl-L-threonine + H2O ⇌ L-alanine + L-threonine  (cytosol)
   Genes: (WP_001018194.1 or M3E_RS0100790) or M3E_RS0123730 or M3E_RS0113465 or M3E_RS0104975 or M3E_RS0101225 or M3E_RS0104440 or (M3E_RS0114340 or WP_000133580.1) or (M3E_RS0104440 or M3E_RS0123955)

8. Hydrolysis of L-methionyl-L-alanine, EC 3.4.11.23
   H2O + L-methionyl-L-alanine ⇌ L-alanine + L-methionine  (cytosol)
   Genes: (M3E_RS0100790 or WP_001018194.1) or M3E_RS0123730 or M3E_RS0113465 or M3E_RS0104975 or M3E_RS0101225 or M3E_RS0104440 or (WP_000133580.1 or M3E_RS0114340) or (M3E_RS0123955 or M3E_RS0104440)

9. Hydrolysis of Glycyl-L-methionine, EC 3.4.11.23
   Glycyl-L-methionine + H2O ⇌ Glycine + L-methionine  (cytosol)
   Genes: (WP_001018194.1 or M3E_RS0100790) or M3E_RS0123730 or M3E_RS0113465 or M3E_RS0104975 or M3E_RS0101225 or M3E_RS0104440 or (WP_000133580.1 or M3E_RS0114340) or (M3E_RS0123955 or M3E_RS0104440)

10. Hydrolysis of Glycyl-L-asparagine, EC 3.4.11.23
   Glycyl-L-asparagine + H2O ⇌ L-asparagine + Glycine  (cytosol)
   Genes: (M3E_RS0100790 or WP_001018194.1) or M3E_RS0123730 or M3E_RS0113465 or M3E_RS0104975 or M3E_RS0101225 or M3E_RS0104440 or (WP_000133580.1 or M3E_RS0114340) or (M3E_RS0104440 or M3E_RS0123955)

11. Hydrolysis of Glycyl-L-aspartate, EC 3.4.11.23
   Glycyl-L-aspartate + H2O ⇌ L-aspartate + Glycine  (cytosol)
   Genes: (M3E_RS0100790 or WP_001018194.1) or M3E_RS0123730 or M3E_RS0113465 or M3E_RS0104975 or M3E_RS0101225 or M3E_RS0104440 or (M3E_RS0114340 or WP_000133580.1) or (M3E_RS0123955 or M3E_RS0104440)

12. Hydrolysis of Glycyl-L-glutamine, EC 3.4.11.23
   Glycyl-L-glutamine + H2O ⇌ L-glutamine + Glycine  (cytosol)
   Genes: (M3E_RS0100790 or WP_001018194.1) or M3E_RS0123730 or M3E_RS0113465 or M3E_RS0104975 or M3E_RS0101225 or M3E_RS0104440 or (M3E_RS0114340 or WP_000133580.1) or (M3E_RS0123955 or M3E_RS0104440)

13. Hydrolysis of Glycyl-L-glutamate, EC 3.4.11.23
   Glycyl-L-glutamate + H2O ⇌ L-glutamate + Glycine  (cytosol)
   Genes: (WP_001018194.1 or M3E_RS0100790) or M3E_RS0123730 or M3E_RS0113465 or M3E_RS0104975 or M3E_RS0101225 or M3E_RS0104440 or (M3E_RS0114340 or WP_000133580.1) or (M3E_RS0123955 or M3E_RS0104440)

14. Hydrolysis of Glycylleucine, EC 3.4.11.2
   Glycylleucine + H2O ⇌ Glycine + L-leucine  (cytosol)
   Genes: (M3E_RS0100790 or WP_001018194.1) or M3E_RS0123730 or M3E_RS0113465 or M3E_RS0104975 or M3E_RS0101225 or M3E_RS0104440 or (M3E_RS0114340 or WP_000133580.1) or (M3E_RS0123955 or M3E_RS0104440)

15. Hydrolysis of Glycylphenylalanine, EC 3.4.11.2
   Glycylphenylalanine + H2O ⇌ Glycine + L-phenylalanine  (cytosol)
   Genes: (M3E_RS0100790 or WP_001018194.1) or M3E_RS0123730 or M3E_RS0113465 or M3E_RS0104975 or M3E_RS0101225 or M3E_RS0104440 or (WP_000133580.1 or M3E_RS0114340) or (M3E_RS0104440 or M3E_RS0123955)

16. Hydrolysis of Prolylglycine, EC 3.4.13.18
   Glycylproline + H2O ⇌ Glycine + L-proline  (cytosol)
   Genes: (WP_001018194.1 or M3E_RS0100790) or M3E_RS0123730 or M3E_RS0113465 or M3E_RS0104975 or M3E_RS0101225 or M3E_RS0104440 or (WP_000133580.1 or M3E_RS0114340) or (M3E_RS0104440 or M3E_RS0123955)

17. Hydrolysis of Glycyl-L-tyrosine, EC 3.4.11.23
   Glycyl-L-tyrosine + H2O ⇌ Glycine + L-tyrosine  (cytosol)
   Genes: (WP_001018194.1 or M3E_RS0100790) or M3E_RS0123730 or M3E_RS0113465 or M3E_RS0104975 or M3E_RS0101225 or M3E_RS0104440 or (WP_000133580.1 or M3E_RS0114340) or (M3E_RS0123955 or M3E_RS0104440)

18. Gly-Cys aminopeptidase
   Gly-Cys + H2O → L-cysteine + Glycine  (cytosol)
   Genes: (WP_001018194.1 or M3E_RS0100790) or M3E_RS0123730 or M3E_RS0113465 or M3E_RS0104975 or M3E_RS0101225 or M3E_RS0104440 or (M3E_RS0114340 or WP_000133580.1) or (M3E_RS0104440 or M3E_RS0123955)

Genes: M3E_RS0100790, WP_001018194.1, M3E_RS0123730, M3E_RS0113465, M3E_RS0104975, M3E_RS0101225, M3E_RS0104440, WP_000133580.1, M3E_RS0114340, M3E_RS0123955